L-arginine biosynthesis II (acetyl cycle) in an organism or community that the file does not name
Subsystem of output_orthofinder_from_IAI1 (PaulineGHG/aucomana), a genome-scale metabolic model of an organism or community that the file does not name. It holds 8 reactions and 9 genes.

reaction | equation | compartment | EC | gene rule | PMID
bifunctional acetylornithine aminotransferase and succinyldiaminopimelate aminotransferase | 2-oxoglutarate + N-acetyl-L-ornithine <=> N-acetyl-L-glutamate 5-semialdehyde + L-glutamate | cytosol | - | SF3378 | -
N-acetyl-gamma-glutamylphosphate reductase, NAD(P)-binding | N-acetyl-L-glutamate 5-semialdehyde + NADP+ + phosphate <=> H+ + N-acetylglutamyl-phosphate + NADPH | cytosol | - | SF4035 | -
acetylglutamate kinase | N-acetyl-L-glutamate + ATP <=> N-acetylglutamyl-phosphate + ADP | cytosol | - | SF4036 | -
fused acetylglutamate kinase homolog (inactive); amino acid N-acetyltransferase | L-glutamate + acetyl-CoA <=> H+ + N-acetyl-L-glutamate + CoA | cytosol | - | SF2829 | -
carbamoyl phosphate synthetase small subunit, glutamine amidotransferase | 2 ATP + hydrogencarbonate + L-glutamine + H2O => L-glutamate + carbamoyl phosphate + 2 ADP + phosphate + 2 H+ | cytosol | - | (SF0029) or (SF0030) | -
ornithine carbamoyltransferase 1 | L-ornithine + carbamoyl phosphate <=> H+ + L-citrulline + phosphate | cytosol | - | SF4235 | -
argininosuccinate synthetase | L-aspartate + ATP + L-citrulline => H+ + L-arginino-succinate + diphosphate + AMP | cytosol | - | SF3213 | -
argininosuccinate lyase | L-arginino-succinate <=> fumarate + L-arginine | cytosol | - | SF4037 | -

Genes: SF4036, SF3378, SF4037, SF3213, SF0029, SF0030, SF4035, SF2829, SF4235